One subsystem of SRR9220518.asm1 (Gibbons-Lab/2021_microbiome_course_data), a genome-scale metabolic model of an organism or community that the file does not name: 6 reactions and 2 genes.
The model file names no subsystems; reactions are grouped by the subsystem or pathway that their identifiers have in BiGG, VMH, KEGG or MetaCyc, so a group may be only a fragment of its pathway.

reaction | equation | compartment | EC | gene rule | PMID
Iron transport from ferric dicitrate via ABC system  periplasm | ATP [cytosol] + Fe(III)dicitrate [periplasm] + H2O [cytosol] => ADP [cytosol] + Fe(III)dicitrate [cytosol] + H+ [cytosol] + Phosphate [cytosol] | several | - | k141_35_271 | -
Ferric dicitrate chelation | 2 Citrate + Iron (Fe3+) <=> Fe(III)dicitrate | cytosol | - | none (spontaneous) | -
Ferrypioverdine  Pputida specific  Ton dependent transport | Ferrypyoverdine P putida KT2440 specific [extracellular space] + H+ [periplasm] => Ferrypyoverdine P putida KT2440 specific [periplasm] + H+ [cytosol] | several | - | - | -
Ferrypyoverdine  dissociation reduction  Pputida specific | 2 Ferrypyoverdine P putida KT2440 specific + Reduced pyrroloquinoline-quinone <=> 2 Fe2+ + 2 H+ + Pyrroloquinoline-quinone + 2 Pyoverdine P putida specific | periplasm | - | - | -
Pyoverdine export system | ATP [cytosol] + H2O [cytosol] + Pyoverdine P putida specific [periplasm] => ADP [cytosol] + H+ [cytosol] + Phosphate [cytosol] + Pyoverdine P putida specific [extracellular space] | several | - | k141_30_18 | -
Ferripyoverdine complex formation  P putida KT2440 specific | Iron (Fe3+) + Pyoverdine P putida specific <=> Ferrypyoverdine P putida KT2440 specific | extracellular space | - | none (spontaneous) | -

Genes: k141_35_271, k141_30_18

Subsystem: Iron uptake and metabolism